Purine and Pyrimidine Biosynthesis in an organism or community that the file does not name
Subsystem of quercetin_model (AndrasHartmann/OptPipe), a genome-scale metabolic model of an organism or community that the file does not name. It holds 22 reactions and 22 genes.

- H2O + 5-Phospho-alpha-D-ribose 1-diphosphate + L-Glutamine -> L-Glutamate + Diphosphate + 5-Phospho-beta-D-ribosylamine in the cytoplasm. purF, encoded by purF.
- ATP C10H12N5O13P3 + H2O + L-Glutamine + N2-Formyl-N1-(5-phospho-D-ribosyl)glycinamide <-> 3 H+ + ADP C10H12N5O10P2 + Phosphate + L-Glutamate + 2-(Formamido)-N1-(5-phospho-D-ribosyl)acetamidine in the cytoplasm. purLQS, encoded by purL.
- ATP C10H12N5O13P3 + 2-(Formamido)-N1-(5-phospho-D-ribosyl)acetamidine -> 3 H+ + ADP C10H12N5O10P2 + Phosphate + 5-amino-1-(5-phospho-D-ribosyl)imidazole in the cytoplasm. purM, encoded by purM.
- ATP C10H12N5O13P3 + H2O + CO2 + 5-amino-1-(5-phospho-D-ribosyl)imidazole <-> 3 H+ + ADP C10H12N5O10P2 + Phosphate + 5-amino-1-(5-phospho-D-ribosyl)imidazole-4-carboxylate in the cytoplasm. purK, encoded by purK.
- ATP C10H12N5O13P3 + 5-amino-1-(5-phospho-D-ribosyl)imidazole-4-carboxylate + L-Aspartate <-> 3 H+ + ADP C10H12N5O10P2 + Phosphate + (S)-2-[5-Amino-1-(5-phospho-D-ribosyl)imidazole-4-carboxamido]succinate in the cytoplasm. purC, encoded by purC.
- (S)-2-[5-Amino-1-(5-phospho-D-ribosyl)imidazole-4-carboxamido]succinate <-> Fumarate + 5-Amino-1-(5-Phospho-D-ribosyl)imidazole-4-carboxamide in the cytoplasm. purB 1, encoded by purB_1.
- 10-Formyltetrahydrofolate + 5-Amino-1-(5-Phospho-D-ribosyl)imidazole-4-carboxamide <-> 5,6,7,8-Tetrahydrofolate + 5-Formamido-1-(5-phospho-D-ribosyl)imidazole-4-carboxamide in the cytoplasm. purH 1, encoded by purH.
- H2O + IMP C10H11N4O8P <-> 5-Formamido-1-(5-phospho-D-ribosyl)imidazole-4-carboxamide in the cytoplasm. purH 2, encoded by r3.5.4.10.
- N6-(1,2-Dicarboxyethyl)-AMP <-> AMP C10H12N5O7P + Fumarate in the cytoplasm. purB 2, encoded by purB_2.
- Fumarate + dhor_S -> suc + Orotate C5H3N2O4 in the cytoplasm. pyrD, encoded by pyrD.
- 5-Phospho-alpha-D-ribose 1-diphosphate + Orotate C5H3N2O4 -> Diphosphate + Orotidine 5'-phosphate in the cytoplasm. pyrE 1, encoded by pyrE_1.
- Orotidine 5'-phosphate -> CO2 + UMP C9H11N2O9P in the cytoplasm. pyrF, encoded by pyrF.
- 5-amino-1-(5-phospho-D-ribosyl)imidazole-4-carboxylate <-> 5-phosphoribosyl-5-carboxyaminoimidazole in the cytoplasm. purE, encoded by AIRC3.
- ATP C10H12N5O13P3 + H2O + L-Glutamine + Xanthosine 5'-phosphate <-> AMP C10H12N5O7P + L-Glutamate + Diphosphate + GMP C10H12N5O8P in the cytoplasm. guaA, encoded by guaA.
- ATP C10H12N5O13P3 + 5-Phospho-beta-D-ribosylamine + Glycine -> 3 H+ + ADP C10H12N5O10P2 + Phosphate + N1-(5-Phospho-D-ribosyl)glycinamide in the cytoplasm. purD, encoded by purD.
- N1-(5-Phospho-D-ribosyl)glycinamide + 10-Formyltetrahydrofolate -> N2-Formyl-N1-(5-phospho-D-ribosyl)glycinamide + 5,6,7,8-Tetrahydrofolate in the cytoplasm. purN, encoded by purN.
- GTP C10H12N5O14P3 + L-Aspartate + IMP C10H11N4O8P <-> 3 H+ + Phosphate + GDP C10H12N5O11P2 + N6-(1,2-Dicarboxyethyl)-AMP in the cytoplasm. purA, encoded by purA.
- H2O + NAD+ + IMP C10H11N4O8P -> H+ + NADH + Xanthosine 5'-phosphate in the cytoplasm. guaB1, encoded by guaB1.
- ATP C10H12N5O13P3 + H2O + L-Glutamine + UTP C9H11N2O15P3 -> ADP C10H12N5O10P2 + Phosphate + L-Glutamate + CTP C9H12N3O14P3 in the cytoplasm. pyrG 2gln, encoded by pyrG_2.
- L-Aspartate + Carbamoyl phosphate -> 3 H+ + Phosphate + N-Carbamoyl-L-aspartate in the cytoplasm. pyrB, encoded by pyrB.
- N-Carbamoyl-L-aspartate -> H2O + dhor_S in the cytoplasm. pyrC, encoded by pyrC.
- NAD+ + dhor_S -> H+ + NADH + Orotate C5H3N2O4 in the cytoplasm. pyrE 2, encoded by pyrE_2. Closed in the default model.